One subsystem of Path2Models BMID000000142108, a genome-scale metabolic model of Bacteroides xylanisolvens XB1A: 2 reactions and 8 genes.
The model assigns no subsystems; reactions are grouped by the KEGG pathway of their KEGG reaction, so a group may be only a fragment of its pathway. Arrows are two-way because the pipeline did not curate directions.

1. (N-Acetylneuraminyl)-galactosylglucosylceramide N-acetylgalactosaminyltransferase, EC 2.4.1.165, 2.4.1.92
   H(+) + UDP + beta-D-GalNAc-(1->4)-[alpha-Neu5Ac-(2->3)]-beta-D-Gal-(1->4)-beta-D-Glc-(1<->1')-Cer <-> UDP-N-acetyl-alpha-D-galactosamine + alpha-N-acetylneuraminyl-(2->3)-alpha-D-galactosyl-(1->4)-beta-D-glucosyl-(1<->1)-ceramide  (intracellular)
   Genes: BXY_00700 or BXY_09310 or BXY_09320 or BXY_13050 or BXY_17860 or BXY_23130 or BXY_34510 or BXY_46370

2. N-Acetyl-D-galactosaminyl-(N-acetylneuraminyl)-D-galactosyl-D- glucosylceramide N-acetylhexosaminohydrolase, EC 3.2.1.52
   H2O + beta-D-GalNAc-(1->4)-[alpha-Neu5Ac-(2->3)]-beta-D-Gal-(1->4)-beta-D-Glc-(1<->1')-Cer <-> N-acetyl-D-galactosamine + alpha-N-acetylneuraminyl-(2->3)-alpha-D-galactosyl-(1->4)-beta-D-glucosyl-(1<->1)-ceramide  (intracellular)
   Genes: BXY_00700 or BXY_09310 or BXY_09320 or BXY_13050 or BXY_17860 or BXY_23130 or BXY_34510 or BXY_46370

Subsystem: Glycosphingolipid biosynthesis - ganglio series